Model Exported from COBRA Toolbox (hongzhonglu/yeast_GEM_multi_omics_analysis): Transport [m, mm]
Organism: Saccharomyces cerevisiae S288C
5 reactions and 3 genes.

1. H+ transport, mitochondrion-mitochondrial membrane
   H+ (s_0799) <-> H+ (s_3094)  (cytoplasm)

2. glycerol 3-phosphate transport, mitochondrion-mitochondrial membrane
   glycerol 3-phosphate (s_0770) <-> glycerol 3-phosphate (s_3218)  (cytoplasm)

3. CTP transport, mitochondrion-mitochondrial membrane
   CTP (s_0541) <-> CTP (s_3093)  (cytoplasm)
   Genes: RIM2

4. phosphate transport, mitochondrion-mitochondrial membrane
   phosphate (s_1326) <-> phosphate (s_3228)  (cytoplasm)
   Genes: PIC2 or MIR1

5. diphosphate transport, mitochondrion-mitochondrial membrane
   diphosphate (s_0636) <-> diphosphate (s_3095)  (cytoplasm)

Genes: RIM2, PIC2, MIR1